Pyruvate metabolism in Gardnerella vaginalis
Subsystem of 2702.477 (emmamglass/Gardnerella-Interactions), a genome-scale metabolic model of Gardnerella vaginalis. It holds 4 reactions and 3 genes.
The model file names no subsystems; reactions are grouped by the subsystem or pathway that their identifiers have in BiGG, VMH, KEGG or MetaCyc, so a group may be only a fragment of its pathway.
Gene identifiers with a prefix, such as gva:HMPREF0424_0886, appear to be sequence matches in KEGG and can belong to other species.

1. Pyruvate Formate Lyase (rxn34258_c), EC 2.3.1.54
   Pyruvate + CoA <-> Formate + Acetyl-CoA  (cytosol)
   Genes: gva:HMPREF0424_0886

2. Acetyl-Coa:Glyoxylate C-Acetyltransferase (Thioester-Hydrolysing, Carboxymethyl-Forming) (rxn00330_c), EC 2.3.3.9, 4.1.3.2
   Glyoxalate + H2O + Acetyl-CoA -> CoA + H+ + L-Malate  (cytosol)

3. Glyoxalase Ii (rxn33079_c), EC 3.1.2.6
   (R)-S-Lactoylglutathione + H2O <-> D-Lactate + GSH + H+  (cytosol)
   Genes: hde:HDEF_2129

4. Phosphoenolpyruvate Carboxylase (rxn32421_c), EC 4.1.1.31
   H2O + CO2 + Phosphoenolpyruvate <-> Oxaloacetate + Phosphate + H+  (cytosol)
   Genes: gvg:HMPREF0421_20155